bin42.fa_assembly.RAST.mdl (vicru93/Community-scale-metabolic-modelling-in-AD): Valine, leucine and isoleucine degradation
Organism: an organism or community that the file does not name
10 reactions and 7 genes.
The model file names no subsystems; reactions are grouped by the subsystem or pathway that their identifiers have in BiGG, VMH, KEGG or MetaCyc, so a group may be only a fragment of its pathway.

- ATP + Propionyl-CoA + H2CO3 => ADP + Phosphate + H+ + D-methylmalonyl-CoA in the cytosol. Propanoyl-CoA:carbon-dioxide ligase (ADP-forming) (EC 6.4.1.3), encoded by bin42.fa_assembly.RAST.CDS.292. Rhea 23723; KEGG R01859; MetaNetX MNXR103100.
- 2-Oxoglutarate + L-Isoleucine <=> L-Glutamate + 3MOP in the cytosol. L-Isoleucine:2-oxoglutarate aminotransferase (EC 2.6.1.42), encoded by bin42.fa_assembly.RAST.CDS.1453_mRNA and bin42.fa_assembly.RAST.CDS.1453. Rhea 24804; KEGG R02199; MetaNetX MNXR96228.
- 2-Oxoglutarate + L-Valine <=> L-Glutamate + 3-Methyl-2-oxobutanoate in the cytosol. L-Valine:2-oxoglutarate aminotransferase (EC 2.6.1.42, 2.6.1.6), encoded by bin42.fa_assembly.RAST.CDS.1453_mRNA and bin42.fa_assembly.RAST.CDS.1453. Rhea 24816; KEGG R01214; MetaNetX MNXR96230.
- 2-Oxoglutarate + L-Leucine <=> L-Glutamate + 4MOP in the cytosol. L-Leucine:2-oxoglutarate aminotransferase (EC 2.6.1.42, 2.6.1.67, 2.6.1.6), encoded by bin42.fa_assembly.RAST.CDS.1453_mRNA and bin42.fa_assembly.RAST.CDS.1453. Rhea 18324; KEGG R01090; MetaNetX MNXR96229.
- TPP + H+ + 4MOP => CO2 + 3-Methyl-1-hydroxybutyl-TPP in the cytosol. rxn07432 (EC 1.2.4.4), encoded by bin42.fa_assembly.RAST.CDS.1017_mRNA and bin42.fa_assembly.RAST.CDS.1017 and bin42.fa_assembly.RAST.CDS.1016 and bin42.fa_assembly.RAST.CDS.1016_mRNA. KEGG R07601; MetaNetX MNXR101698, MNXR142261.
- Lipoamide + 3-Methyl-1-hydroxybutyl-TPP <=> TPP + S-(3-Methylbutanoyl)-dihydrolipoamide-E in the cytosol. rxn07433 (EC 1.2.4.4), encoded by bin42.fa_assembly.RAST.CDS.1017_mRNA and bin42.fa_assembly.RAST.CDS.1017 and bin42.fa_assembly.RAST.CDS.1016 and bin42.fa_assembly.RAST.CDS.1016_mRNA. KEGG R07602; MetaNetX MNXR142262, MNXR111209.
- Lipoamide + 2-Methyl-1-hydroxypropyl-TPP <=> TPP + S-(2-Methylpropionyl)-dihydrolipoamide in the cytosol. rxn07431 (EC 1.2.4.4), encoded by bin42.fa_assembly.RAST.CDS.1017_mRNA and bin42.fa_assembly.RAST.CDS.1017 and bin42.fa_assembly.RAST.CDS.1016 and bin42.fa_assembly.RAST.CDS.1016_mRNA. KEGG R07600; MetaNetX MNXR142260, MNXR111208.
- TPP + H+ + 3MOP => CO2 + 2-Methyl-1-hydroxybutyl-TPP in the cytosol. rxn07434 (EC 1.2.4.4), encoded by bin42.fa_assembly.RAST.CDS.1017_mRNA and bin42.fa_assembly.RAST.CDS.1017 and bin42.fa_assembly.RAST.CDS.1016 and bin42.fa_assembly.RAST.CDS.1016_mRNA. KEGG R07603; MetaNetX MNXR142263, MNXR101697.
- Lipoamide + 2-Methyl-1-hydroxybutyl-TPP <=> TPP + S-(2-Methylbutanoyl)-dihydrolipoamide-E in the cytosol. rxn07435 (EC 1.2.4.4), encoded by bin42.fa_assembly.RAST.CDS.1017_mRNA and bin42.fa_assembly.RAST.CDS.1017 and bin42.fa_assembly.RAST.CDS.1016 and bin42.fa_assembly.RAST.CDS.1016_mRNA. KEGG R07604; MetaNetX MNXR111210, MNXR142264.
- TPP + H+ + 3-Methyl-2-oxobutanoate => CO2 + 2-Methyl-1-hydroxypropyl-TPP in the cytosol. rxn07430 (EC 1.2.4.4), encoded by bin42.fa_assembly.RAST.CDS.1017_mRNA and bin42.fa_assembly.RAST.CDS.1017 and bin42.fa_assembly.RAST.CDS.1016 and bin42.fa_assembly.RAST.CDS.1016_mRNA. KEGG R07599; MetaNetX MNXR142259, MNXR101693.